Biosynthesis of nucleotide sugars - Roseobacter fucihabitans
KEGG pathway rfu01250
Organism: Roseobacter fucihabitans (Prokaryotes > Bacteria > Alphaproteobacteria > Roseobacter)
Projected from a reference pathway through KEGG orthologs, so not all of it need apply to this organism.
Class: Pathway map

## UDP-MurNAc biosynthesis, Fru-6P => UDP-MurNAc (module M00995, complete in this genome)
(1) D-Fructose 6-phosphate => D-Glucosamine 6-phosphate. L-Glutamine + D-Fructose 6-phosphate <=> L-Glutamate + D-Glucosamine 6-phosphate (R00768, EC 2.6.1.16). Catalysed by glutamine---fructose-6-phosphate transaminase (isomerizing): glmS (ROLI_010070), nodM (ROLI_011950).
(2) D-Glucosamine 6-phosphate => alpha-D-Glucosamine 1-phosphate. alpha-D-Glucosamine 1-phosphate <=> D-Glucosamine 6-phosphate (R02060, EC 5.4.2.10). Catalysed by phosphoglucosamine mutase: glmM_1 (ROLI_008630).
(3) alpha-D-Glucosamine 1-phosphate => N-Acetyl-alpha-D-glucosamine 1-phosphate. Acetyl-CoA + alpha-D-Glucosamine 1-phosphate <=> CoA + N-Acetyl-alpha-D-glucosamine 1-phosphate (R05332, EC 2.3.1.157). Catalysed by bifunctional UDP-N-acetylglucosamine pyrophosphorylase / glucosamine-1-phosphate N-acetyltransferase: glmU (ROLI_011960).
(4) N-Acetyl-alpha-D-glucosamine 1-phosphate => UDP-N-acetyl-alpha-D-glucosamine. UTP + N-Acetyl-alpha-D-glucosamine 1-phosphate <=> Diphosphate + UDP-N-acetyl-alpha-D-glucosamine (R00416, EC 2.7.7.23). Catalysed by bifunctional UDP-N-acetylglucosamine pyrophosphorylase / glucosamine-1-phosphate N-acetyltransferase: glmU.
(5) UDP-N-acetyl-alpha-D-glucosamine => UDP-N-acetyl-3-(1-carboxyvinyl)-D-glucosamine. Phosphoenolpyruvate + UDP-N-acetyl-alpha-D-glucosamine <=> UDP-N-acetyl-3-(1-carboxyvinyl)-D-glucosamine + Orthophosphate (R00660, EC 2.5.1.7). Catalysed by UDP-N-acetylglucosamine 1-carboxyvinyltransferase: murA (ROLI_006100).
(6) UDP-N-acetyl-3-(1-carboxyvinyl)-D-glucosamine => UDP-N-acetylmuramate. UDP-N-acetylmuramate + NAD+ <=> UDP-N-acetyl-3-(1-carboxyvinyl)-D-glucosamine + NADH + H+ (R03191, EC 1.3.1.98). Catalysed by UDP-N-acetylmuramate dehydrogenase: murB (ROLI_011520). Alternatively: UDP-N-acetylmuramate + NADP+ <=> UDP-N-acetyl-3-(1-carboxyvinyl)-D-glucosamine + NADPH + H+ (R03192, EC 1.3.1.98). Catalysed by UDP-N-acetylmuramate dehydrogenase: murB.

## dTDP-L-Rha biosynthesis, Glc-1P => dTDP-L-Rha (module M00793, complete in this genome)
(1) D-Glucose 1-phosphate => dTDP-glucose. dTTP + D-Glucose 1-phosphate <=> Diphosphate + dTDP-glucose (R02328, EC 2.7.7.24). Catalysed by glucose-1-phosphate thymidylyltransferase: rfbA (ROLI_045910).
(2) dTDP-glucose => dTDP-4-oxo-6-deoxy-D-glucose. dTDP-glucose <=> dTDP-4-oxo-6-deoxy-D-glucose + H2O (R06513, EC 4.2.1.46). Catalysed by dTDP-glucose 4,6-dehydratase: rffG (ROLI_045930).
(3) dTDP-4-oxo-6-deoxy-D-glucose <=> dTDP-4-dehydro-beta-L-rhamnose (R06514, EC 5.1.3.13). Catalysed by dTDP-4-dehydrorhamnose 3,5-epimerase: rfbC (ROLI_045940).
(4) dTDP-4-dehydro-beta-L-rhamnose => dTDP-L-rhamnose. dTDP-L-rhamnose + NADP+ <=> dTDP-4-dehydro-beta-L-rhamnose + NADPH + H+ (R02777, EC 1.1.1.133). Catalysed by dTDP-4-dehydrorhamnose reductase: rfbD (ROLI_045920).

## UDP-Glc biosynthesis, Glc => UDP-Glc (module M00549, complete in this genome)
(1) alpha-D-Glucose => alpha-D-Glucose 6-phosphate. ATP + alpha-D-Glucose <=> ADP + alpha-D-Glucose 6-phosphate (R01786, EC 2.7.1.2). Catalysed by glucokinase: glk (ROLI_017360).
(2) alpha-D-Glucose 6-phosphate => D-Glucose 1-phosphate. D-Glucose 1-phosphate <=> alpha-D-Glucose 6-phosphate (R00959, EC 5.4.2.2). Catalysed by phosphoglucomutase: pgm (ROLI_017270).
(3) D-Glucose 1-phosphate => UDP-glucose. UTP + D-Glucose 1-phosphate <=> Diphosphate + UDP-glucose (R00289, EC 2.7.7.9). Catalysed by UTP--glucose-1-phosphate uridylyltransferase: gtaB (ROLI_043360).

## GDP-Man biosynthesis, Fru-6P => GDP-Man (module M01000, complete in this genome)
(1) D-Fructose 6-phosphate <=> D-Mannose 6-phosphate. D-Mannose 6-phosphate <=> D-Fructose 6-phosphate (R00772, EC 5.3.1.8). Catalysed by mannose-1-phosphate guanylyltransferase / mannose-6-phosphate isomerase: algA (ROLI_046210).
(2) D-Mannose 6-phosphate <=> D-Mannose 1-phosphate (R01818, EC 5.4.2.8). Catalysed by phosphomannomutase: glmM_2 (ROLI_045900).
(3) D-Mannose 1-phosphate => GDP-mannose. GTP + D-Mannose 1-phosphate <=> Diphosphate + GDP-mannose (R00885, EC 2.7.7.13). Catalysed by mannose-1-phosphate guanylyltransferase / mannose-6-phosphate isomerase: algA.

## UDP-GlcA/GalA biosynthesis, UDP-Glc => UDP-GlcA => UDP-GalA (module M00999, complete in this genome)
(1) UDP-glucose => UDP-glucuronate. UDP-glucose + H2O + 2 NAD+ <=> UDP-glucuronate + 2 NADH + 2 H+ (R00286, EC 1.1.1.22). Catalysed by UDPglucose 6-dehydrogenase: ugd (ROLI_045260).
(2) UDP-glucuronate <=> UDP-D-galacturonate (R01385, EC 5.1.3.6). Catalysed by UDP-glucuronate 4-epimerase: galE1 (ROLI_046170).

## CMP-KDO biosynthesis, ribulose-5P => CMP-KDO (module M00063, partly present)
(1) D-Ribulose 5-phosphate => D-Arabinose 5-phosphate. D-Arabinose 5-phosphate <=> D-Ribulose 5-phosphate (R01530, EC 5.3.1.13). Catalysed by arabinose-5-phosphate isomerase: kdsD (ROLI_043250).
(2) D-Arabinose 5-phosphate => 3-Deoxy-D-manno-octulosonate 8-phosphate. 3-Deoxy-D-manno-octulosonate 8-phosphate + Orthophosphate <=> Phosphoenolpyruvate + D-Arabinose 5-phosphate + H2O (R03254, EC 2.5.1.55). Catalysed by 2-dehydro-3-deoxyphosphooctonate aldolase (KDO 8-P synthase): kdsA (ROLI_030720).
(3) 3-Deoxy-D-manno-octulosonate 8-phosphate => 3-Deoxy-D-manno-octulosonate. Reaction R03350. No gene is listed for this step.
(4) 3-Deoxy-D-manno-octulosonate => CMP-3-deoxy-D-manno-octulosonate. CTP + 3-Deoxy-D-manno-octulosonate <=> Diphosphate + CMP-3-deoxy-D-manno-octulosonate (R03351, EC 2.7.7.38). Catalysed by 3-deoxy-manno-octulosonate cytidylyltransferase (CMP-KDO synthetase): kdsB (ROLI_043370).

## UDP-MurNAc biosynthesis, anhMurNAc => UDP-MurNAc (module M00996, partly present)
(1) 1,6-Anhydro-N-acetyl-beta-muramate => N-Acetylmuramic acid 6-phosphate. ATP + 1,6-Anhydro-N-acetyl-beta-muramate + H2O <=> ADP + N-Acetylmuramic acid 6-phosphate (R12755, EC 2.7.1.170). Catalysed by anhydro-N-acetylmuramic acid kinase: anmK (ROLI_019180).
(2) N-Acetylmuramic acid 6-phosphate => N-Acetylmuramate. Reaction R11785. No gene is listed for this step.
(3) N-Acetylmuramate => N-Acetylmuramic acid alpha-1-phosphate. N-Acetylmuramate + ATP <=> N-Acetylmuramic acid alpha-1-phosphate + ADP (R11024, EC 2.7.1.221). Catalysed by N-acetylmuramate 1-kinase: amgK (ROLI_044100).
(4) N-Acetylmuramic acid alpha-1-phosphate => UDP-N-acetylmuramate. N-Acetylmuramic acid alpha-1-phosphate + UTP <=> UDP-N-acetylmuramate + Diphosphate (R11025, EC 2.7.7.99). Catalysed by N-acetyl-alpha-D-muramate 1-phosphate uridylyltransferase: murU (ROLI_044090).

## Further reactions
UDP-N-acetyl-alpha-D-glucosamine => UDP-N-acetyl-2-amino-2-deoxy-D-glucuronate. UDP-N-acetyl-alpha-D-glucosamine + 2 NAD+ + H2O <=> UDP-N-acetyl-2-amino-2-deoxy-D-glucuronate + 2 NADH + 2 H+ (R00421, EC 1.1.1.136). Catalysed by UDP-N-acetyl-D-glucosamine dehydrogenase: wbpA (ROLI_046190).
UDP-glucose <=> UDP-alpha-D-galactose (R00291, EC 5.1.3.2). Catalysed by UDP-glucose 4-epimerase: galE (ROLI_043350).
D-Glucose 1-phosphate => ADP-glucose. ATP + D-Glucose 1-phosphate <=> Diphosphate + ADP-glucose (R00948, EC 2.7.7.27). Catalysed by glucose-1-phosphate adenylyltransferase: glgC (ROLI_017230).
alpha-D-Glucose 6-phosphate <=> D-Fructose 6-phosphate (R13199, EC 5.3.1.9). Catalysed by glucose-6-phosphate isomerase: pgi (ROLI_021330).
N-Acetyl-D-glucosamine => N-Acetyl-alpha-D-glucosamine 1-phosphate. N-Acetyl-D-glucosamine + ATP <=> N-Acetyl-alpha-D-glucosamine 1-phosphate + ADP (R08968, EC 2.7.1.162, 2.7.1.-). Catalysed by N-acetylmuramate 1-kinase: amgK.
D-Fructose => D-Fructose 6-phosphate. ATP + D-Fructose <=> ADP + D-Fructose 6-phosphate (R00760, EC 2.7.1.4). Catalysed by fructokinase: scrK (ROLI_017200).

## Modules complete in this genome
UDP-Glc biosynthesis, Glc => UDP-Glc (M00549)
dTDP-L-Rha biosynthesis, Glc-1P => dTDP-L-Rha (M00793)
UDP-GlcNAc biosynthesis, prokaryotes, Fru-6P => UDP-GlcNAc (M00909)
UDP-MurNAc biosynthesis, Fru-6P => UDP-MurNAc (M00995)
UDP-GlcA/GalA biosynthesis, UDP-Glc => UDP-GlcA => UDP-GalA (M00999)
GDP-Man biosynthesis, Fru-6P => GDP-Man (M01000)
